Phenylalanine metabolism - Bacillus sp. KICET-1
KEGG pathway baki00360
Organism: Bacillus sp. KICET-1
The steps and any description are KEGG's general ones. This genome's genes are matched to them by orthology.
Only part of this genome's gene assignments is listed here.
Class: Metabolism > Amino acid metabolism

## Reactions
  Phenylpyruvate <=> L-Phenylalanine. L-Phenylalanine + 2-Oxoglutarate <=> Phenylpyruvate + L-Glutamate (R00694, EC 2.6.1.9). Catalysed by histidinol-phosphate aminotransferase: hisC (OVA33_13805).
